A KEGG organism pathway
Organism: Haemophilus influenzae F3047 (nontypeable) (Prokaryotes > Bacteria > other Gammaproteobacteria > Haemophilus)
Projected from a reference pathway through KEGG orthologs, so not all of it need apply to this organism.

## Reaction sequence 1 (genes listed for only part of it)
1) D-Glyceraldehyde 3-phosphate + Pyruvate <=> 1-Deoxy-D-xylulose 5-phosphate. Pyruvate + D-Glyceraldehyde 3-phosphate <=> 1-Deoxy-D-xylulose 5-phosphate + CO2 (R05636, EC 2.2.1.7). Catalysed by 1-deoxy-D-xylulose-5-phosphate synthase: HICON_17360.
2) 1-Deoxy-D-xylulose 5-phosphate => 2-C-Methyl-D-erythritol 4-phosphate. 2-C-Methyl-D-erythritol 4-phosphate + NADP+ <=> 1-Deoxy-D-xylulose 5-phosphate + NADPH + H+ (R05688, EC 1.1.1.267). Catalysed by 1-deoxy-D-xylulose-5-phosphate reductoisomerase: HICON_05970.
3) 2-C-Methyl-D-erythritol 4-phosphate => 4-(Cytidine 5'-diphospho)-2-C-methyl-D-erythritol. 2-C-Methyl-D-erythritol 4-phosphate + CTP <=> 4-(Cytidine 5'-diphospho)-2-C-methyl-D-erythritol + Diphosphate (R05633, EC 2.7.7.60). Catalysed by 2-C-methyl-D-erythritol 4-phosphate cytidylyltransferase: HICON_08170.
4) 4-(Cytidine 5'-diphospho)-2-C-methyl-D-erythritol => 2-Phospho-4-(cytidine 5'-diphospho)-2-C-methyl-D-erythritol. 4-(Cytidine 5'-diphospho)-2-C-methyl-D-erythritol + ATP <=> 2-Phospho-4-(cytidine 5'-diphospho)-2-C-methyl-D-erythritol + ADP (R05634, EC 2.7.1.148). Catalysed by 4-diphosphocytidyl-2-C-methyl-D-erythritol kinase: HICON_00380.
5) 2-Phospho-4-(cytidine 5'-diphospho)-2-C-methyl-D-erythritol => 2-C-Methyl-D-erythritol 2,4-cyclodiphosphate. 2-Phospho-4-(cytidine 5'-diphospho)-2-C-methyl-D-erythritol <=> 2-C-Methyl-D-erythritol 2,4-cyclodiphosphate + CMP (R05637, EC 4.6.1.12). Catalysed by 2-C-methyl-D-erythritol 2,4-cyclodiphosphate synthase: HICON_08180.
6) 2-C-Methyl-D-erythritol 2,4-cyclodiphosphate => 1-Hydroxy-2-methyl-2-butenyl 4-diphosphate. 2-C-Methyl-D-erythritol 2,4-cyclodiphosphate + 2 Reduced ferredoxin <=> 1-Hydroxy-2-methyl-2-butenyl 4-diphosphate + H2O + 2 Oxidized ferredoxin (R08689, EC 1.17.7.1). Catalysed by (E)-4-hydroxy-3-methylbut-2-enyl-diphosphate synthase: HICON_11090. Alternatively: 1-Hydroxy-2-methyl-2-butenyl 4-diphosphate + H2O + Oxidized flavodoxin <=> 2-C-Methyl-D-erythritol 2,4-cyclodiphosphate + Reduced flavodoxin (R10859, EC 1.17.7.3). Catalysed by (E)-4-hydroxy-3-methylbut-2-enyl-diphosphate synthase: HICON_11090.
7) 1-Hydroxy-2-methyl-2-butenyl 4-diphosphate => Isopentenyl diphosphate. 1-Hydroxy-2-methyl-2-butenyl 4-diphosphate + 2 Reduced ferredoxin + 2 H+ <=> Isopentenyl diphosphate + 2 Oxidized ferredoxin + H2O (R05884, EC 1.17.7.4). Catalysed by 4-hydroxy-3-methylbut-2-en-1-yl diphosphate reductase: HICON_03950.
8) Isopentenyl diphosphate <=> Dimethylallyl diphosphate. Reaction R01123. No gene is listed for this step.

## Reaction sequence 2 (genes listed for only part of it)
1) Dimethylallyl diphosphate + Isopentenyl diphosphate => Geranyl diphosphate. Dimethylallyl diphosphate + Isopentenyl diphosphate <=> Diphosphate + Geranyl diphosphate (R01658, EC 2.5.1.1). Catalysed by farnesyl diphosphate synthase: HICON_17350.
2) Geranyl diphosphate + Isopentenyl diphosphate => trans,trans-Farnesyl diphosphate. Geranyl diphosphate + Isopentenyl diphosphate <=> Diphosphate + trans,trans-Farnesyl diphosphate (R02003, EC 2.5.1.10). Catalysed by farnesyl diphosphate synthase: HICON_17350.
3) trans,trans-Farnesyl diphosphate + Isopentenyl diphosphate => Geranylgeranyl diphosphate. Reaction R02061. No gene is listed for this step.

## Further reactions
* 1-Hydroxy-2-methyl-2-butenyl 4-diphosphate => Dimethylallyl diphosphate. Dimethylallyl diphosphate + 2 Oxidized ferredoxin + H2O <=> 1-Hydroxy-2-methyl-2-butenyl 4-diphosphate + 2 Reduced ferredoxin + 2 H+ (R08210, EC 1.17.7.4). Catalysed by 4-hydroxy-3-methylbut-2-en-1-yl diphosphate reductase: HICON_03950.
* trans,trans-Farnesyl diphosphate => di-trans,poly-cis-Undecaprenyl diphosphate. trans,trans-Farnesyl diphosphate + 8 Isopentenyl diphosphate <=> di-trans,poly-cis-Undecaprenyl diphosphate + 8 Diphosphate (R06447, EC 2.5.1.31). Catalysed by undecaprenyl diphosphate synthase: HICON_04830.
* trans,trans-Farnesyl diphosphate => all-trans-Octaprenyl diphosphate. trans,trans-Farnesyl diphosphate + 5 Isopentenyl diphosphate <=> all-trans-Octaprenyl diphosphate + 5 Diphosphate (R09248, EC 2.5.1.90). Catalysed by octaprenyl-diphosphate synthase: HICON_05210.

Name of this pathway: Terpenoid backbone biosynthesis - Haemophilus influenzae F3047 (nontypeable)
KEGG pathway hil00900
Class: Metabolism > Metabolism of terpenoids and polyketides

Terpenoids, also known as isoprenoids, are a large class of natural products consisting of isoprene (C5) units. There are two biosynthetic pathways, the mevalonate pathway and the non-mevalonate pathway or the MEP/DOXP pathway, for the terpenoid building blocks: isopentenyl diphosphate (IPP) and dimethylallyl diphosphate (DMAPP). The action of prenyltransferases then generates higher-order building blocks: geranyl diphosphate (GPP), farsenyl diphosphate (FPP), and geranylgeranyl diphosphate (GGPP), which are the precursors of monoterpenoids (C10), sesquiterpenoids (C15), and diterpenoids (C20), respectively. Condensation of these building blocks gives rise to the precursors of sterols (C30) and carotenoids (C40). The MEP/DOXP pathway is absent in higher animals and fungi, but in green plants the MEP/DOXP and mevalonate pathways co-exist in separate cellular compartments. The MEP/DOXP pathway, operating in the plastids, is responsible for the formation of essential oil monoterpenes and linalyl acetate, some sesquiterpenes, diterpenes, and carotenoids and phytol. The mevalonate pathway, operating in the cytosol, gives rise to triterpenes, sterols, and most sesquiterpenes.
